One subsystem of Path2Models BMID000000141400, a genome-scale metabolic model of Lawsonia intracellularis (strain PHE/MN1-00): 7 reactions and 10 genes.
The model assigns no subsystems; reactions are grouped by the KEGG pathway of their KEGG reaction, so a group may be only a fragment of its pathway. Arrows are two-way because the pipeline did not curate directions.

1. ATP:L-aspartate 4-phosphotransferase, EC 2.7.2.4
   ATP + L-aspartate(1-) <-> 4-phosphonato-L-aspartic acid(2-) + ADP  (intracellular)
   Genes: LI1003 or MetaCyc_GH6E_1042_MONOMER

2. L-Aspartate-4-semialdehyde:NADP+ oxidoreductase (phosphorylating), EC 1.2.1.11
   H(+) + 4-phosphonato-L-aspartic acid(2-) + NADPH <-> L-aspartate 4-semialdehyde + NADP(+) + phosphate  (intracellular)
   Genes: LI0951 or MetaCyc_GH6E_989_MONOMER

3. L-homoserine:NADP+ oxidoreductase, EC 1.1.1.3
   H(+) + L-aspartate 4-semialdehyde + NADPH <-> L-homoserine zwitterion + NADP(+)  (intracellular)
   Genes: MetaCyc_GH6E_1042_MONOMER

4. ATP:L-methionine S-adenosyltransferase, EC 2.5.1.6
   H2O + ATP + L-methionine zwitterion <-> diphosphate(3-) + S-adenosyl-L-methionine + phosphate  (intracellular)
   Genes: LI0726 or MetaCyc_GH6E_752_MONOMER

5. S-Adenosyl-L-methionine:DNA (cytosine-5-)-methyltransferase, EC 2.1.1.37
   H(+) + a DNA 5-methylcytosine + S-adenosyl-L-homocysteine <-> DNA-Cytosines + S-adenosyl-L-methionine  (intracellular)
   Genes: LI0389 or MetaCyc_GH6E_489_MONOMER

6. S-Adenosyl-L-homocysteine hydrolase, EC 3.3.1.1
   S-adenosyl-L-homocysteine + H2O <-> homocysteine zwitterion + adenosine  (intracellular)
   Genes: LI0670 or MetaCyc_GH6E_694_MONOMER

7. 5-Methyltetrahydrofolate:L-homocysteine S-methyltransferase, EC 2.1.1.13, 2.1.1.14
   L-methionine zwitterion + (6S)-5,6,7,8-tetrahydrofolate <-> homocysteine zwitterion + 5-methyltetrahydrofolate(2-)  (intracellular)

Subsystem: Cysteine and methionine metabolism